Benzoate degradation in Acinetobacter baumannii ABNIH3
Subsystem of AGORA2 Acinetobacter baumannii ABNIH3, a genome-scale metabolic model of Acinetobacter baumannii ABNIH3, version 2.01. It holds 11 reactions and 18 genes.

1. 2-Oxo-2,5-dihydrofuran-5-acetate delta3-delat2-isomerase, EC 5.3.3.4
   Muconolactone <=> 5-Oxo-4,5-dihydrofuran-2-acetate  (cytosol)
   Genes: ABNIH3_RS29795
   MetaNetX MNXR3657

2. 3-oxoadipate enol-lactone hydrolase, EC 3.1.1.24
   5-Oxo-4,5-dihydrofuran-2-acetate + Water => 3-Oxoadipate + proton  (cytosol)
   Genes: ABNIH3_RS29780 or ABNIH3_RS29600
   MetaNetX MNXR4008

3. protocatechuate 3,4-dioxygenase, EC 1.13.11.3
   Protocatechuate + O2 => 3-Carboxy-cis,cis-muconate + 2 proton  (cytosol)
   Genes: ABNIH3_RS29625 or ABNIH3_RS29615
   MetaNetX MNXR4119

4. 2-Carboxy-2,5-dihydro-5-oxofuran-2-acetate lyase (decyclizing), EC 5.5.1.2
   2-Carboxy-2,5-dihydro-5-oxofuran-2-acetate <=> 3-Carboxy-cis,cis-muconate + proton  (cytosol)
   Genes: ABNIH3_RS29595
   MetaNetX MNXR3655

5. 3-oxoadipyl-CoA thiolase, EC 2.3.1.174
   Coenzyme A + 3-Oxoadipyl-CoA => Acetyl-CoA + Succinyl-CoA  (cytosol)

6. benzoate 1,2-dioxygenase, EC 1.14.12.10
   benzoate + proton + Nicotinamide adenine dinucleotide - reduced + O2 => cis-1,2-dihydroxycyclohexa-3,5-diene-1-carboxylate + Nicotinamide adenine dinucleotide  (cytosol)
   Genes: (ABNIH3_RS30625 or ABNIH3_RS33710) or (ABNIH3_RS33705 or ABNIH3_RS30620 or ABNIH3_RS29735)
   MetaNetX MNXR986

7. 1,2-dihydrodihydroxybenzoate dehydrogenase, EC 1.3.1.25
   cis-1,2-dihydroxycyclohexa-3,5-diene-1-carboxylate + Nicotinamide adenine dinucleotide => Catechol + Carbon dioxide + proton + Nicotinamide adenine dinucleotide - reduced  (cytosol)
   Genes: ABNIH3_RS33720
   MetaNetX MNXR989

8. catechol 1,2-dioxygenase, EC 1.13.11.1
   Catechol + O2 => cis,cis-Muconate + proton  (cytosol)
   Genes: ABNIH3_RS29790
   MetaNetX MNXR1048

9. muconate cycloisomerase, EC 5.5.1.1
   cis,cis-Muconate + proton <=> mucolactone  (cytosol)
   Genes: ABNIH3_RS29800 or ABNIH3_RS28185
   MetaNetX MNXR3656

10. Benzoate 1,2-dioxygenase, NADP, EC 1.14.12.10
   benzoate + proton + Nicotinamide adenine dinucleotide phosphate - reduced + O2 => cis-1,2-dihydroxycyclohexa-3,5-diene-1-carboxylate + Nicotinamide adenine dinucleotide phosphate  (cytosol)
   Genes: (ABNIH3_RS33710 or ABNIH3_RS30625) or (ABNIH3_RS29735 or ABNIH3_RS30620 or ABNIH3_RS33705)
   MetaNetX MNXR16233

11. 4-carboxymuconolactone decarboxylase, EC 4.1.1.44
   2-Carboxy-2,5-dihydro-5-oxofuran-2-acetate + proton => 5-Oxo-4,5-dihydrofuran-2-acetate + Carbon dioxide  (cytosol)
   Genes: ABNIH3_RS29610 or ABNIH3_RS32890 or ABNIH3_RS35850
   MetaNetX MNXR228